Pathway: Biosynthesis of secondary metabolites - Roseomonas sp. FDAARGOS_362 (part 3 of 3)
KEGG pathway ros01110
Organism: Roseomonas sp. FDAARGOS_362 (Prokaryotes > Bacteria > Alphaproteobacteria > Roseomonas)
Projected from a reference pathway through KEGG orthologs, so not all of it need apply to this organism.

## Further reactions
  Phosphatidylethanolamine <=> Phosphatidyl-N-methylethanolamine. S-Adenosyl-L-methionine + Phosphatidylethanolamine <=> S-Adenosyl-L-homocysteine + Phosphatidyl-N-methylethanolamine (R02056, EC 2.1.1.17). Catalysed by phosphatidylethanolamine/phosphatidyl-N-methylethanolamine N-methyltransferase: CTJ15_01580, CTJ15_13715.
  Phosphatidyl-N-methylethanolamine <=> Phosphatidyl-N-dimethylethanolamine. S-Adenosyl-L-methionine + Phosphatidyl-N-methylethanolamine <=> S-Adenosyl-L-homocysteine + Phosphatidyl-N-dimethylethanolamine (R03424, EC 2.1.1.71). Catalysed by phosphatidylethanolamine/phosphatidyl-N-methylethanolamine N-methyltransferase: CTJ15_01580, CTJ15_13715.
  Phosphatidyl-N-dimethylethanolamine <=> Phosphatidylcholine. S-Adenosyl-L-methionine + Phosphatidyl-N-dimethylethanolamine <=> S-Adenosyl-L-homocysteine + Phosphatidylcholine (R01320, EC 2.1.1.71). Catalysed by phosphatidylethanolamine/phosphatidyl-N-methylethanolamine N-methyltransferase: CTJ15_01580, CTJ15_13715.
  ADP <=> ATP. ATP + NDP <=> ADP + Nucleoside triphosphate (R00331, EC 2.7.4.6). Catalysed by nucleoside-diphosphate kinase: CTJ15_12775.
  L-Glutamate 5-semialdehyde <=> L-Glutamyl 5-phosphate. L-Glutamate 5-semialdehyde + Orthophosphate + NADP+ <=> L-Glutamyl 5-phosphate + NADPH + H+ (R03313, EC 1.2.1.41). Catalysed by glutamate-5-semialdehyde dehydrogenase: CTJ15_06090.
  N-Acetyl-L-glutamate 5-semialdehyde <=> N-Acetyl-L-glutamate 5-phosphate. N-Acetyl-L-glutamate 5-semialdehyde + Orthophosphate + NADP+ <=> N-Acetyl-L-glutamate 5-phosphate + NADPH + H+ (R03443, EC 1.2.1.38). Catalysed by N-acetyl-gamma-glutamyl-phosphate reductase: argC (CTJ15_10500), CTJ15_22835.
  L-Ornithine <=> Putrescine. L-Ornithine <=> Putrescine + CO2 (R00670, EC 4.1.1.17). Catalysed by ornithine decarboxylase: CTJ15_00740, CTJ15_06210.
  S-Adenosylmethioninamine + Putrescine <=> Spermidine. S-Adenosylmethioninamine + Putrescine <=> 5'-Methylthioadenosine + Spermidine (R01920, EC 2.5.1.16). Catalysed by spermidine synthase: CTJ15_23460.
  L-Ornithine <=> L-Proline. L-Ornithine <=> L-Proline + Ammonia (R00671, EC 4.3.1.12). Catalysed by ornithine cyclodeaminase: CTJ15_18365.
  sn-Glycerol 3-phosphate <=> Glycerone phosphate. sn-Glycerol 3-phosphate + NAD+ <=> Glycerone phosphate + NADH + H+ (R00842, EC 1.1.1.94). Catalysed by glycerol-3-phosphate dehydrogenase (NAD(P)+): CTJ15_11420.
  sn-Glycerol 3-phosphate <=> Glycerone phosphate. sn-Glycerol 3-phosphate + NADP+ <=> Glycerone phosphate + NADPH + H+ (R00844, EC 1.1.1.94). Catalysed by glycerol-3-phosphate dehydrogenase (NAD(P)+): CTJ15_11420.
  sn-Glycerol 3-phosphate <=> Glycerone phosphate. sn-Glycerol 3-phosphate + FAD <=> Glycerone phosphate + FADH2 (R00848, EC 1.1.5.3). Catalysed by glycerol-3-phosphate dehydrogenase: CTJ15_18455.
  sn-Glycerol 3-phosphate <=> 1-Acyl-sn-glycerol 3-phosphate. Acyl phosphate + sn-Glycerol 3-phosphate <=> 1-Acyl-sn-glycerol 3-phosphate + Orthophosphate (R12241, EC 2.3.1.275). Catalysed by acyl phosphate:glycerol-3-phosphate acyltransferase: plsY (CTJ15_09515).
  D-Ribulose 5-phosphate <=> D-Xylulose 5-phosphate (R01529, EC 5.1.3.1). Catalysed by ribulose-phosphate 3-epimerase: CTJ15_13285.
  2-Polyprenyl-6-methoxyphenol <=> 2-Polyprenyl-6-methoxy-1,4-benzoquinone. 2-Polyprenyl-6-methoxyphenol + Oxygen <=> 2-Polyprenyl-6-methoxy-1,4-benzoquinone + H2O (R08773, EC 1.14.13.-). Catalysed by 2-octaprenyl-6-methoxyphenol hydroxylase: CTJ15_19505.
  2-Polyprenyl-6-methoxy-1,4-benzoquinone <=> 2-Polyprenyl-3-methyl-6-methoxy-1,4-benzoquinone. 2-Polyprenyl-6-methoxy-1,4-benzoquinone + S-Adenosyl-L-methionine <=> 2-Polyprenyl-3-methyl-6-methoxy-1,4-benzoquinone + S-Adenosyl-L-homocysteine (R08774). Catalysed by demethylmenaquinone methyltransferase / 2-methoxy-6-polyprenyl-1,4-benzoquinol methylase: ubiE.
  D-Fructose 6-phosphate <=> D-Fructose 1,6-bisphosphate. ATP + D-Fructose 6-phosphate <=> ADP + D-Fructose 1,6-bisphosphate (R00756, EC 2.7.1.11). Catalysed by 6-phosphofructokinase 2: CTJ15_06350.
  D-Fructose 1,6-bisphosphate <=> Glycerone phosphate + D-Glyceraldehyde 3-phosphate (R01068, EC 4.1.2.13). Catalysed by fructose-bisphosphate aldolase, class II: CTJ15_16205; fructose-bisphosphate aldolase, class I: CTJ15_06495.
  D-Glyceraldehyde 3-phosphate <=> Glycerone phosphate (R01015, EC 5.3.1.1). Catalysed by triosephosphate isomerase (TIM): CTJ15_08375.
  D-Glyceraldehyde 3-phosphate <=> 3-Phospho-D-glyceroyl phosphate. D-Glyceraldehyde 3-phosphate + Orthophosphate + NAD+ <=> 3-Phospho-D-glyceroyl phosphate + NADH + H+ (R01061, EC 1.2.1.12). Catalysed by glyceraldehyde 3-phosphate dehydrogenase (phosphorylating): gap (CTJ15_10415).
  D-Glyceraldehyde 3-phosphate + D-Fructose 6-phosphate <=> D-Erythrose 4-phosphate + D-Xylulose 5-phosphate. D-Fructose 6-phosphate + D-Glyceraldehyde 3-phosphate <=> D-Erythrose 4-phosphate + D-Xylulose 5-phosphate (R01067, EC 2.2.1.1). Catalysed by transketolase: tkt (CTJ15_10410).
  D-Glyceraldehyde 3-phosphate + Sedoheptulose 7-phosphate <=> D-Xylulose 5-phosphate + D-Ribose 5-phosphate. Sedoheptulose 7-phosphate + D-Glyceraldehyde 3-phosphate <=> D-Ribose 5-phosphate + D-Xylulose 5-phosphate (R01641, EC 2.2.1.1). Catalysed by transketolase: tkt.
  D-Ribose 5-phosphate <=> 5-Phospho-alpha-D-ribose 1-diphosphate. ATP + D-Ribose 5-phosphate <=> AMP + 5-Phospho-alpha-D-ribose 1-diphosphate (R01049, EC 2.7.6.1). Catalysed by ribose-phosphate pyrophosphokinase: CTJ15_22160.
  D-Ribose 5-phosphate <=> D-Ribulose 5-phosphate (R01056, EC 5.3.1.6). Catalysed by ribose 5-phosphate isomerase B: rpiB (CTJ15_08600).
  D-Glyceraldehyde 3-phosphate + Sedoheptulose 7-phosphate <=> D-Erythrose 4-phosphate + D-Fructose 6-phosphate. Sedoheptulose 7-phosphate + D-Glyceraldehyde 3-phosphate <=> D-Erythrose 4-phosphate + D-Fructose 6-phosphate (R08575, EC 2.2.1.2). Catalysed by transaldolase: fsa (CTJ15_20445).
  D-Fructose 6-phosphate <=> D-Fructose 1,6-bisphosphate. D-Fructose 1,6-bisphosphate + H2O <=> D-Fructose 6-phosphate + Orthophosphate (R00762, EC 3.1.3.11). Catalysed by fructose-1,6-bisphosphatase II / sedoheptulose-1,7-bisphosphatase: glpX (CTJ15_10455).
  2-Oxoadipate <=> Glutaryl-CoA. 2-Oxoadipate + CoA + NAD+ <=> Glutaryl-CoA + CO2 + NADH + H+ (R01933, EC 1.2.1.-). Catalysed by dihydrolipoyl dehydrogenase: lpdA, CTJ15_14665; 2-oxoglutarate dehydrogenase E2 component (dihydrolipoamide succinyltransferase): CTJ15_14710.
  Glutaryl-CoA <=> Crotonoyl-CoA. Glutaryl-CoA + Electron-transferring flavoprotein <=> Crotonoyl-CoA + Reduced electron-transferring flavoprotein + CO2 (R02488, EC 1.3.8.6). Catalysed by glutaryl-CoA dehydrogenase: CTJ15_05210.
  Indole <=> L-Tryptophan. L-Serine + Indole <=> L-Tryptophan + H2O (R00674, EC 4.2.1.20). Catalysed by tryptophan synthase alpha chain: CTJ15_15500; tryptophan synthase beta chain: trpB.
  S-Adenosyl-L-methionine <=> S-Adenosylmethioninamine. S-Adenosyl-L-methionine + H+ <=> S-Adenosylmethioninamine + CO2 (R00178, EC 4.1.1.50). Catalysed by S-adenosylmethionine decarboxylase: speD (CTJ15_23455).
  L-Arginine <=> Urea + L-Ornithine. L-Arginine + H2O <=> L-Ornithine + Urea (R00551, EC 3.5.3.1). Catalysed by arginase: rocF (CTJ15_18360).
  Prephenate <=> 3-(4-Hydroxyphenyl)pyruvate. Prephenate + NAD+ <=> 3-(4-Hydroxyphenyl)pyruvate + CO2 + NADH + H+ (R01728, EC 1.3.1.12). Catalysed by cyclohexadieny/prephenate dehydrogenase: CTJ15_17285; prephenate dehydrogenase: CTJ15_09395.
  Isocitrate <=> Oxalosuccinate. Isocitrate + NADP+ <=> Oxalosuccinate + NADPH + H+ (R01899, EC 1.1.1.42). Catalysed by isocitrate dehydrogenase: CTJ15_23160.
  Oxalosuccinate <=> 2-Oxoglutarate. Oxalosuccinate <=> 2-Oxoglutarate + CO2 (R00268, EC 1.1.1.42). Catalysed by isocitrate dehydrogenase: CTJ15_23160.
  (S)-Malate <=> Fumarate. (S)-Malate <=> Fumarate + H2O (R01082, EC 4.2.1.2). Catalysed by fumarate hydratase, class I: CTJ15_23510; fumarate hydratase, class II: fumC (CTJ15_00500).
  alpha-D-Glucose 6-phosphate <=> beta-D-Glucose 6-phosphate (R02739, EC 5.3.1.9). Catalysed by glucose-6-phosphate isomerase: CTJ15_14755.
  beta-D-Glucose 6-phosphate <=> D-Glucono-1,5-lactone 6-phosphate. beta-D-Glucose 6-phosphate + NADP+ <=> D-Glucono-1,5-lactone 6-phosphate + NADPH + H+ (R02736, EC 1.1.1.363, 1.1.1.49). Catalysed by glucose-6-phosphate 1-dehydrogenase: zwf (CTJ15_14965).
  beta-D-Glucose 6-phosphate <=> D-Glucono-1,5-lactone 6-phosphate. beta-D-Glucose 6-phosphate + NAD+ <=> D-Glucono-1,5-lactone 6-phosphate + NADH + H+ (R10907, EC 1.1.1.363). Catalysed by glucose-6-phosphate 1-dehydrogenase: zwf.
  alpha-D-Glucose 6-phosphate <=> beta-D-Fructose 6-phosphate (R02740, EC 5.3.1.9). Catalysed by glucose-6-phosphate isomerase: CTJ15_14755.
  alpha-D-Glucose 6-phosphate <=> D-Fructose 6-phosphate (R13199, EC 5.3.1.9). Catalysed by glucose-6-phosphate isomerase: CTJ15_14755.
  D-Glucose 6-phosphate <=> D-Glucose. ATP + D-Glucose <=> ADP + D-Glucose 6-phosphate (R00299, EC 2.7.1.2). Catalysed by glucokinase: glk (CTJ15_20975).
  D-Glucono-1,5-lactone <=> D-Gluconic acid. D-Glucono-1,5-lactone + H2O <=> D-Gluconic acid (R01519, EC 3.1.1.17). Catalysed by gluconolactonase: CTJ15_00710, CTJ15_11350, CTJ15_15625.
  D-Glucose <=> D-Glucono-1,5-lactone. D-Glucose + Ubiquinone <=> D-Glucono-1,5-lactone + Ubiquinol (R06620, EC 1.1.5.2). Catalysed by quinoprotein glucose dehydrogenase: CTJ15_23220.
  D-Glucose 6-phosphate <=> D-Fructose 6-phosphate (R00771, EC 5.3.1.9). Catalysed by glucose-6-phosphate isomerase: CTJ15_14755.
  D-Glucose 6-phosphate <=> 1D-myo-Inositol 3-phosphate (R07324, EC 5.5.1.4). Catalysed by myo-inositol-1-phosphate synthase: CTJ15_01340.
  1D-myo-Inositol 3-phosphate <=> myo-Inositol. 1D-myo-Inositol 3-phosphate + H2O <=> myo-Inositol + Orthophosphate (R01187, EC 3.1.3.25). Catalysed by myo-inositol-1(or 4)-monophosphatase: CTJ15_06450, CTJ15_07100.
  Starch <=> D-Glucose 1-phosphate. Starch + Orthophosphate <=> Amylose + D-Glucose 1-phosphate (R02111, EC 2.4.1.1). Catalysed by glycogen phosphorylase: CTJ15_13995; 4-alpha-glucanotransferase: malQ (CTJ15_13875).
  Starch <=> Maltose + Dextrin. Starch <=> Dextrin + Maltose (R02112, EC 3.2.1.1). Catalysed by maltose alpha-D-glucosyltransferase / alpha-amylase: treS (CTJ15_13855), CTJ15_14055.
  Maltodextrin <=> Maltose. Maltodextrin + H2O <=> Maltose (R11262, EC 3.2.1.1). Catalysed by maltose alpha-D-glucosyltransferase / alpha-amylase: treS, CTJ15_14055.
  L-Homoserine <=> O-Succinyl-L-homoserine. Succinyl-CoA + L-Homoserine <=> CoA + O-Succinyl-L-homoserine (R01777, EC 2.3.1.46). Catalysed by homoserine O-acetyltransferase/O-succinyltransferase: CTJ15_15310, CTJ15_17970, CTJ15_22845.
  Succinate <=> Succinyl-CoA. ATP + Succinate + CoA <=> ADP + Orthophosphate + Succinyl-CoA (R00405, EC 6.2.1.5). Catalysed by succinyl-CoA synthetase alpha subunit: CTJ15_14720; succinyl-CoA synthetase beta subunit: CTJ15_14725.
  Succinate <=> Fumarate. Quinone + Succinate <=> Hydroquinone + Fumarate (R02164, EC 1.3.5.1). Catalysed by succinate dehydrogenase flavoprotein subunit: CTJ15_14790; succinate dehydrogenase iron-sulfur subunit: CTJ15_14795; succinate dehydrogenase cytochrome b subunit: sdhC (CTJ15_14780); succinate dehydrogenase membrane anchor subunit: sdhD (CTJ15_14785).
  L-Threonine <=> Glycine. L-Threonine <=> Glycine + Acetaldehyde (R00751, EC 4.1.2.48). Catalysed by threonine aldolase: CTJ15_08470.
  L-Threonine <=> 2-Oxobutanoate. L-Threonine <=> 2-Oxobutanoate + Ammonia (R00996, EC 4.3.1.19). Catalysed by threonine dehydratase: CTJ15_22750.
  Penicillin <=> 6-Aminopenicillanate. Penicillin + H2O <=> Carboxylate + 6-Aminopenicillanate (R02170, EC 3.5.1.11). Catalysed by penicillin G amidase: CTJ15_08575.
  Penicillin <=> Penicilloic acid. Penicillin + H2O <=> Penicilloic acid (R06363, EC 3.5.2.6). Catalysed by beta-lactamase class A: CTJ15_18900.
  Fe-coproporphyrin III <=> Coproporphyrin III. Fe-coproporphyrin III + 2 H+ <=> Coproporphyrin III + Fe2+ (R11329, EC 4.99.1.9). Catalysed by protoporphyrin/coproporphyrin ferrochelatase: CTJ15_16490, hemH.
  Aminofructose 6-phosphate <=> Iminoerythrose 4-phosphate. Aminofructose 6-phosphate + D-Ribose 5-phosphate <=> Iminoerythrose 4-phosphate + Sedoheptulose 7-phosphate (R06590, EC 2.2.1.1). Catalysed by transketolase: tkt.
  4,4'-Diaponeurosporene <=> 4,4'-Diaponeurosporenic acid. 4,4'-Diaponeurosporene + 3 Reduced acceptor + 3 Oxygen <=> 4,4'-Diaponeurosporenic acid + 3 Acceptor + 4 H2O (R07654). Catalysed by diapolycopene oxygenase: CTJ15_13405.
  4,4'-Diapolycopene <=> 4,4'-Diapolycopenedial. 4,4'-Diapolycopene + 4 Reduced acceptor + 4 Oxygen <=> 4,4'-Diapolycopenedial + 4 Acceptor + 6 H2O (R09671, EC 1.14.99.44). Catalysed by diapolycopene oxygenase: CTJ15_13405.
  AMP <=> ADP. ATP + AMP <=> 2 ADP (R00127, EC 2.7.4.3). Catalysed by adenylate kinase: CTJ15_22700.
  IMP <=> 1-(5'-Phosphoribosyl)-5-formamido-4-imidazolecarboxamide. IMP + H2O <=> 1-(5'-Phosphoribosyl)-5-formamido-4-imidazolecarboxamide (R01127, EC 3.5.4.10). Catalysed by phosphoribosylaminoimidazolecarboxamide formyltransferase / IMP cyclohydrolase: purH (CTJ15_20205).
  IMP <=> Xanthosine 5'-phosphate. IMP + NAD+ + H2O <=> Xanthosine 5'-phosphate + NADH + H+ (R01130, EC 1.1.1.205). Catalysed by IMP dehydrogenase: CTJ15_08015.
  Xanthosine 5'-phosphate <=> Xanthine. Xanthosine 5'-phosphate + Diphosphate <=> Xanthine + 5-Phospho-alpha-D-ribose 1-diphosphate (R02142, EC 2.4.2.22). Catalysed by xanthine phosphoribosyltransferase: CTJ15_09210.
  Xanthosine 5'-phosphate <=> Xanthosine. Xanthosine 5'-phosphate + H2O <=> Xanthosine + Orthophosphate (R02719, EC 3.1.3.5). Catalysed by 5'-nucleotidase / UDP-sugar diphosphatase: CTJ15_18140.
  L-Asparagine <=> L-Aspartate. L-Asparagine + H2O <=> L-Aspartate + Ammonia (R00485, EC 3.5.1.1). Catalysed by L-asparaginase: CTJ15_18740.
  L-Asparagine <=> L-Aspartate. ATP + L-Aspartate + L-Glutamine + H2O <=> AMP + Diphosphate + L-Asparagine + L-Glutamate (R00578, EC 6.3.5.4). Catalysed by asparagine synthase (glutamine-hydrolysing): asnB (CTJ15_05605).
  N-Acetylornithine <=> L-Ornithine. N-Acetylornithine + H2O <=> Acetate + L-Ornithine (R00669, EC 3.5.1.16). Catalysed by acetylornithine deacetylase: CTJ15_05485, CTJ15_08695, CTJ15_14910.
  (S)-Lactate <=> Pyruvate. (S)-Lactate + NAD+ <=> Pyruvate + NADH + H+ (R00703, EC 1.1.1.27). Catalysed by L-lactate dehydrogenase: CTJ15_14300.
  Ethanol <=> Acetaldehyde. Ethanol + NADP+ <=> Acetaldehyde + NADPH + H+ (R00746, EC 1.1.1.2). Catalysed by alcohol dehydrogenase (NADP+): CTJ15_20625.
  Ethanol <=> Acetaldehyde. Ethanol + NAD+ <=> Acetaldehyde + NADH + H+ (R00754, EC 1.1.1.1). Catalysed by S-(hydroxymethyl)glutathione dehydrogenase / alcohol dehydrogenase: CTJ15_10805; alcohol dehydrogenase, propanol-preferring: CTJ15_19115.
  5-Phosphoribosylamine <=> 5-Phospho-alpha-D-ribose 1-diphosphate. 5-Phosphoribosylamine + Diphosphate + L-Glutamate <=> L-Glutamine + 5-Phospho-alpha-D-ribose 1-diphosphate + H2O (R01072, EC 2.4.2.14). Catalysed by amidophosphoribosyltransferase: CTJ15_05685.
  L-Leucine <=> 4-Methyl-2-oxopentanoate. L-Leucine + 2-Oxoglutarate <=> 4-Methyl-2-oxopentanoate + L-Glutamate (R01090, EC 2.6.1.42). Catalysed by branched-chain amino acid aminotransferase: CTJ15_21620, CTJ15_22060, CTJ15_22230.
  Butanoyl-CoA <=> Crotonoyl-CoA. Butanoyl-CoA + FAD <=> FADH2 + Crotonoyl-CoA (R01175, EC 1.3.8.7). Catalysed by acyl-CoA dehydrogenase: CTJ15_00230.
  Phenyllactate <=> Phenylpyruvate. Phenyllactate + NAD+ <=> Phenylpyruvate + NADH + H+ (R01370, EC 1.1.1.237). Catalysed by hydroxycarboxylate dehydrogenase B: CTJ15_11105.
  Phenyllactate <=> Phenylpyruvate. Phenyllactate + NADP+ <=> Phenylpyruvate + NADPH + H+ (R01371, EC 1.1.1.237). Catalysed by hydroxycarboxylate dehydrogenase B: CTJ15_11105.
  alpha-D-Glucose <=> beta-D-Glucose (R01602, EC 5.1.3.3). Catalysed by aldose 1-epimerase: CTJ15_15560.
  beta-D-Glucose <=> beta-D-Glucose 6-phosphate. ATP + beta-D-Glucose <=> ADP + beta-D-Glucose 6-phosphate (R01600, EC 2.7.1.2). Catalysed by glucokinase: glk.
  Apo-[acyl-carrier protein] <=> Acyl-carrier protein. CoA + Apo-[acyl-carrier protein] <=> Adenosine 3',5'-bisphosphate + Acyl-carrier protein (R01625, EC 2.7.8.7). Catalysed by holo-[acyl-carrier protein] synthase: CTJ15_08535.
  alpha-D-Glucose <=> alpha-D-Glucose 6-phosphate. ATP + alpha-D-Glucose <=> ADP + alpha-D-Glucose 6-phosphate (R01786, EC 2.7.1.2). Catalysed by glucokinase: glk.
  N-Acetylornithine <=> N-Acetyl-L-glutamate 5-semialdehyde. N-Acetylornithine + 2-Oxoglutarate <=> N-Acetyl-L-glutamate 5-semialdehyde + L-Glutamate (R02283, EC 2.6.1.11). Catalysed by acetylornithine/N-succinyldiaminopimelate aminotransferase: CTJ15_12640.
  (R,R)-Butane-2,3-diol <=> (R)-Acetoin. (R,R)-Butane-2,3-diol + NAD+ <=> (R)-Acetoin + NADH + H+ (R02946, EC 1.1.1.4). Catalysed by meso-butanediol dehydrogenase / (S,S)-butanediol dehydrogenase / diacetyl reductase: CTJ15_02040, CTJ15_19410.
  (S)-3-Hydroxybutanoyl-CoA <=> Crotonoyl-CoA. (S)-3-Hydroxybutanoyl-CoA <=> Crotonoyl-CoA + H2O (R03026, EC 4.2.1.17). Catalysed by enoyl-CoA hydratase: CTJ15_05275.
  (S)-2-Methylbutanoyl-CoA <=> 2-Methylbut-2-enoyl-CoA. (S)-2-Methylbutanoyl-CoA + Acceptor <=> 2-Methylbut-2-enoyl-CoA + Reduced acceptor (R03172, EC 1.3.8.7). Catalysed by acyl-CoA dehydrogenase: CTJ15_00230.
  (R)-3-(4-Hydroxyphenyl)lactate <=> 3-(4-Hydroxyphenyl)pyruvate. (R)-3-(4-Hydroxyphenyl)lactate + NAD+ <=> 3-(4-Hydroxyphenyl)pyruvate + NADH + H+ (R03337, EC 1.1.1.237). Catalysed by hydroxycarboxylate dehydrogenase B: CTJ15_11105.
  (R)-3-(4-Hydroxyphenyl)lactate <=> 3-(4-Hydroxyphenyl)pyruvate. (R)-3-(4-Hydroxyphenyl)lactate + NADP+ <=> 3-(4-Hydroxyphenyl)pyruvate + NADPH + H+ (R03339, EC 1.1.1.237). Catalysed by hydroxycarboxylate dehydrogenase B: CTJ15_11105.
  (S,S)-Butane-2,3-diol <=> (S)-Acetoin. (S,S)-Butane-2,3-diol + NAD+ <=> (S)-Acetoin + NADH + H+ (R03707, EC 1.1.1.76). Catalysed by meso-butanediol dehydrogenase / (S,S)-butanediol dehydrogenase / diacetyl reductase: CTJ15_02040, CTJ15_19410.
  5-Phosphoribosylamine <=> 5'-Phosphoribosylglycinamide. ATP + 5-Phosphoribosylamine + Glycine <=> ADP + Orthophosphate + 5'-Phosphoribosylglycinamide (R04144, EC 6.3.4.13). Catalysed by phosphoribosylamine---glycine ligase: CTJ15_15905.
  5'-Phosphoribosylglycinamide <=> 5'-Phosphoribosyl-N-formylglycinamide. 10-Formyltetrahydrofolate + 5'-Phosphoribosylglycinamide <=> Tetrahydrofolate + 5'-Phosphoribosyl-N-formylglycinamide (R04325, EC 2.1.2.2). Catalysed by phosphoribosylglycinamide formyltransferase 1: CTJ15_12765.
  5'-Phosphoribosyl-N-formylglycinamide <=> 2-(Formamido)-N1-(5'-phosphoribosyl)acetamidine. ATP + 5'-Phosphoribosyl-N-formylglycinamide + L-Glutamine + H2O <=> ADP + Orthophosphate + 2-(Formamido)-N1-(5'-phosphoribosyl)acetamidine + L-Glutamate (R04463, EC 6.3.5.3). Catalysed by phosphoribosylformylglycinamidine synthase subunit PurS: CTJ15_22030; phosphoribosylformylglycinamidine synthase subunit PurQ / glutaminase: CTJ15_22020; phosphoribosylformylglycinamidine synthase subunit PurL: CTJ15_22000.
  2-(Formamido)-N1-(5'-phosphoribosyl)acetamidine <=> Aminoimidazole ribotide. ATP + 2-(Formamido)-N1-(5'-phosphoribosyl)acetamidine <=> ADP + Orthophosphate + Aminoimidazole ribotide (R04208, EC 6.3.3.1). Catalysed by phosphoribosylformylglycinamidine cyclo-ligase: CTJ15_12760.
  Aminoimidazole ribotide <=> 5-Carboxyamino-1-(5-phospho-D-ribosyl)imidazole. ATP + Aminoimidazole ribotide + HCO3- <=> ADP + Orthophosphate + 5-Carboxyamino-1-(5-phospho-D-ribosyl)imidazole (R07404, EC 6.3.4.18). Catalysed by 5-(carboxyamino)imidazole ribonucleotide synthase: CTJ15_10920.
  5-Carboxyamino-1-(5-phospho-D-ribosyl)imidazole <=> 1-(5-Phospho-D-ribosyl)-5-amino-4-imidazolecarboxylate (R07405, EC 5.4.99.18). Catalysed by 5-(carboxyamino)imidazole ribonucleotide mutase: purE (CTJ15_10915).
  1-(5-Phospho-D-ribosyl)-5-amino-4-imidazolecarboxylate <=> 1-(5'-Phosphoribosyl)-5-amino-4-(N-succinocarboxamide)-imidazole. ATP + 1-(5-Phospho-D-ribosyl)-5-amino-4-imidazolecarboxylate + L-Aspartate <=> ADP + Orthophosphate + 1-(5'-Phosphoribosyl)-5-amino-4-(N-succinocarboxamide)-imidazole (R04591, EC 6.3.2.6). Catalysed by phosphoribosylaminoimidazole-succinocarboxamide synthase: CTJ15_22035, CTJ15_22930.
  1-(5'-Phosphoribosyl)-5-amino-4-(N-succinocarboxamide)-imidazole <=> 1-(5'-Phosphoribosyl)-5-amino-4-imidazolecarboxamide. 1-(5'-Phosphoribosyl)-5-amino-4-(N-succinocarboxamide)-imidazole <=> Fumarate + 1-(5'-Phosphoribosyl)-5-amino-4-imidazolecarboxamide (R04559, EC 4.3.2.2). Catalysed by adenylosuccinate lyase: CTJ15_22050.
  1-(5'-Phosphoribosyl)-5-amino-4-imidazolecarboxamide <=> 1-(5'-Phosphoribosyl)-5-formamido-4-imidazolecarboxamide. 10-Formyltetrahydrofolate + 1-(5'-Phosphoribosyl)-5-amino-4-imidazolecarboxamide <=> Tetrahydrofolate + 1-(5'-Phosphoribosyl)-5-formamido-4-imidazolecarboxamide (R04560, EC 2.1.2.3). Catalysed by phosphoribosylaminoimidazolecarboxamide formyltransferase / IMP cyclohydrolase: purH.
  (2S,3S)-3-Hydroxy-2-methylbutanoyl-CoA <=> 2-Methylbut-2-enoyl-CoA. (2S,3S)-3-Hydroxy-2-methylbutanoyl-CoA <=> 2-Methylbut-2-enoyl-CoA + H2O (R04204, EC 4.2.1.17). Catalysed by enoyl-CoA hydratase: CTJ15_05275.
  2-Octaprenyl-6-methoxy-1,4-benzoquinone <=> 2-Octaprenyl-3-methyl-6-methoxy-1,4-benzoquinone. 2-Octaprenyl-6-methoxy-1,4-benzoquinone + S-Adenosyl-L-methionine <=> 2-Octaprenyl-3-methyl-6-methoxy-1,4-benzoquinone + S-Adenosyl-L-homocysteine (R04990). Catalysed by demethylmenaquinone methyltransferase / 2-methoxy-6-polyprenyl-1,4-benzoquinol methylase: ubiE.
  2-Octaprenyl-3-methyl-5-hydroxy-6-methoxy-1,4-benzoquinone <=> Ubiquinone-8. 2-Octaprenyl-3-methyl-5-hydroxy-6-methoxy-1,4-benzoquinone + S-Adenosyl-L-methionine <=> Ubiquinone-8 + S-Adenosyl-L-homocysteine (R05614, EC 2.1.1.64). Catalysed by 2-polyprenyl-6-hydroxyphenyl methylase / 3-demethylubiquinone-9 3-methyltransferase: CTJ15_09940.
  Diplopterol <=> Squalene. Squalene + H2O <=> Diplopterol (R07323, EC 4.2.1.129). Catalysed by squalene-hopene/tetraprenyl-beta-curcumene cyclase: shc (CTJ15_07690).
  dTDP-6-deoxy-beta-L-talose <=> dTDP-L-rhamnose (R10279, EC 5.1.3.25). Catalysed by dTDP-L-rhamnose 4-epimerase: CTJ15_01335.
  meso-2,3-Butanediol <=> (R)-Acetoin. meso-2,3-Butanediol + NAD+ <=> (R)-Acetoin + NADH + H+ (R10505, EC 1.1.1.-). Catalysed by meso-butanediol dehydrogenase / (S,S)-butanediol dehydrogenase / diacetyl reductase: CTJ15_02040, CTJ15_19410.
  UDP-glucose <=> D-Glucose 1-phosphate. UTP + D-Glucose 1-phosphate <=> Diphosphate + UDP-glucose (R00289, EC 2.7.7.9). Catalysed by UTP--glucose-1-phosphate uridylyltransferase: galU (CTJ15_11855).
  D-Fructose <=> D-Fructose 6-phosphate. ATP + D-Fructose <=> ADP + D-Fructose 6-phosphate (R00760, EC 2.7.1.4). Catalysed by fructokinase: CTJ15_10160.
  Sucrose <=> D-Fructose. Sucrose + H2O <=> D-Fructose + D-Glucose (R00801, EC 3.2.1.20). Catalysed by alpha-glucosidase: CTJ15_00200, CTJ15_05285.
  UDP-glucose <=> alpha,alpha'-Trehalose 6-phosphate. UDP-glucose + alpha-D-Glucose 6-phosphate <=> UDP + alpha,alpha'-Trehalose 6-phosphate (R02737, EC 2.4.1.15). Catalysed by trehalose 6-phosphate synthase: CTJ15_06175.
  alpha,alpha'-Trehalose 6-phosphate <=> alpha,alpha-Trehalose. alpha,alpha'-Trehalose 6-phosphate + H2O <=> alpha,alpha-Trehalose + Orthophosphate (R02778, EC 3.1.3.12). Catalysed by trehalose 6-phosphate phosphatase: otsB (CTJ15_06170).
  Prephytoene diphosphate <=> all-trans-Phytoene + Diphosphate (R07270, EC 2.5.1.32). Catalysed by 15-cis-phytoene synthase: CTJ15_08770.
  Enzyme N6-(dihydrolipoyl)lysine + NAD+ <=> Enzyme N6-(lipoyl)lysine + NADH + H+ (R07618, EC 1.8.1.4). Catalysed by dihydrolipoyl dehydrogenase: lpdA, CTJ15_14665.

## Other genes on the map
  CTJ15_05570: pyruvate, phosphate dikinase [K01006; EC 2.7.9.1]
  CTJ15_08670: phosphate acyltransferase [K03621; EC 2.3.1.274]

## Modules complete in this genome
  Valine/isoleucine biosynthesis, pyruvate => valine / 2-oxobutanoate => isoleucine (M00019)
  Cysteine biosynthesis, serine => cysteine (M00021)
  Shikimate pathway, phosphoenolpyruvate + erythrose-4P => chorismate (M00022)
  Tryptophan biosynthesis, chorismate => tryptophan (M00023)
  Histidine biosynthesis, PRPP => histidine (M00026)
  Glyoxylate cycle (M00012)
  Threonine biosynthesis, aspartate => homoserine => threonine (M00018)
  Lycopene biosynthesis, geranylgeranyl-PP => lycopene (M00097)
  Trehalose biosynthesis, D-glucose-1P => trehalose (M00565)
  Leucine biosynthesis, 2-oxoisovalerate => 2-oxoisocaproate (M00432)
  dTDP-L-Rha biosynthesis, Glc-1P => dTDP-L-Rha (M00793)
